Generated by homology with MetaCyc database (JunGeng/Microbiota-D3): L-isoleucine biosynthesis III
Organism: Akkermansia muciniphila
4 reactions and 5 genes.

1. branched-chain-amino-acid aminotransferase;isoleucine transaminase;L-isoleucine:2-oxoglutarate aminotransferase (BRANCHED-CHAINAMINOTRANSFERILEU-RXN), EC 2.6.1.42
   2-oxoglutarate + L-isoleucine <-> (S)-3-methyl-2-oxopentanoate + L-glutamate  (system)
   Genes: ilvE

2. (S)-2-aceto-2-hydroxybutanoate synthase;acetohydroxybutanoate synthase;pyruvate:2-oxobutanoate acetaldehydetransferase (decarboxylating) (ACETOOHBUTSYN-RXN), EC 2.2.1.6
   2-oxobutanoate + H+ + pyruvate -> (S)-2-aceto-2-hydroxybutanoate + CO2  (system)
   Genes: ilvN or WP_102743648.1

3. (R)-2,3-dihydroxy-3-methylpentanoate isomeroreductase;(R)-2,3-dihydroxy-3-methylpentanoate:NADP+ oxidoreductase (isomerizing) (ACETOOHBUTREDUCTOISOM-RXN), EC 1.1.1.86
   (S)-2-aceto-2-hydroxybutanoate + NADPH + H+ -> (R)-2,3-dihydroxy-3-methylpentanoate + NADP+  (system)
   Genes: ilvC

4. 2,3-dihydroxy-3-methylvalerate hydro-lyase;(R)-2,3-dihydroxy-3-methylpentanoate dehydratase;dihydroxy-acid dehydratase (DIHYDROXYMETVALDEHYDRAT-RXN), EC 4.2.1.9
   (R)-2,3-dihydroxy-3-methylpentanoate -> (S)-3-methyl-2-oxopentanoate + H2O  (system)
   Genes: WP_012420152.1

Genes: WP_012420152.1, ilvE, ilvN, WP_102743648.1, ilvC